# Cardiolipin Biosynthesis CL(14:0/16:1(9Z)/18:3(9Z,12Z,15Z)/20:3(8Z,11Z,14Z)) (SMP0082965, PW083983)

Organism: Caenorhabditis elegans
Category: Metabolite Pathway / Metabolic

## Reactions
1. NADH + Dihydroxyacetone phosphate + Hydrogen Ion => NAD + Glycerol 3-phosphate; catalyst: Glycerol-3-phosphate dehydrogenase [NAD(+)], cytoplasmic (gpdh-2)
2. Tetradecanoyl-CoA + Glycerol 3-phosphate => Coenzyme A + LPA(14:0/0:0); catalyst: Probable glycerol-3-phosphate acyltransferase, mitochondrial (acl-6)
3. LPA(14:0/0:0) + Palmitoleyl-CoA => Coenzyme A + PA(14:0/16:1(9Z)); catalyst: Putative 1-acyl-sn-glycerol-3-phosphate acyltransferase acl-1 (acl-1)
4. Transport: PA(14:0/16:1(9Z)) [Mitochondrial Outer Membrane] => PA(14:0/16:1(9Z)) [Mitochondrial Inner Membrane]
5. Cytidine triphosphate + PA(14:0/16:1(9Z)) => CDP-DG(14:0/16:1(9Z)) + Pyrophosphate; catalyst: Phosphatidate cytidylyltransferase (cdgs-1); EC 2.7.7.41
6. CDP-DG(14:0/16:1(9Z)) + Glycerol 3-phosphate => Cytidine monophosphate + PGP(14:0/16:1(9Z)); catalyst: CDP-diacylglycerol--glycerol-3-phosphate 3-phosphatidyltransferase (pgs-1); EC 2.7.8.5
7. Water + PGP(14:0/16:1(9Z)) => PG(14:0/16:1(9Z)) + Phosphate; catalyst: Uncharacterized protein (F13D11.3)
8. CDP-DG(18:3(9Z,12Z,15Z)/20:3(8Z,11Z,14Z)) + PG(14:0/16:1(9Z)) => Cytidine monophosphate + CL(14:0/16:1(9Z)/18:3(9Z,12Z,15Z)/20:3(8Z,11Z,14Z)); catalyst: Probable cardiolipin synthase (CMP-forming) (crls-1)

## Linked pathways
Glycolysis via Dihydroxyacetone phosphate

## Proteins
Probable glycerol-3-phosphate dehydrogenase 2 (gpdh-2, P34517); Probable cardiolipin synthase (CMP-forming) (crls-1, O01916); Uncharacterized protein (F13D11.3, Q19388); CDP-diacylglycerol--glycerol-3-phosphate 3-phosphatidyltransferase (pgs-1, Q9BL79); Phosphatidate cytidylyltransferase (cdgs-1, P53439); Putative 1-acyl-sn-glycerol-3-phosphate acyltransferase acl-1 (acl-1, Q93841); Probable glycerol-3-phosphate acyltransferase, mitochondrial (acl-6, Q22949)

## Metabolites
CDP-DG(14:0/16:1(9Z)); CDP-DG(18:3(9Z,12Z,15Z)/20:3(8Z,11Z,14Z)); CL(14:0/16:1(9Z)/18:3(9Z,12Z,15Z)/20:3(8Z,11Z,14Z)); Coenzyme A; Cytidine monophosphate; Cytidine triphosphate; Dihydroxyacetone phosphate; Glycerol 3-phosphate; Hydrogen Ion; LPA(14:0/0:0); NAD; NADH; PA(14:0/16:1(9Z)); PG(14:0/16:1(9Z)); PGP(14:0/16:1(9Z)); Palmitoleyl-CoA; Phosphate; Pyrophosphate; Tetradecanoyl-CoA; Water

## Description
Cardiolipin (CL) is an important component of the inner mitochondrial membrane where it constitutes about 20% of the total lipid composition. It is essential for the optimal function of numerous enzymes that are involved in mitochondrial energy metabolism (Wikipedia). Cardiolipin biosynthesis occurs mainly in the mitochondria, but there also exists an alternative synthesis route for CDP-diacylglycerol that takes place in the endoplasmic reticulum. This second route may supplement this pathway. All membrane-localized enzymes are coloured dark green in the image. First, dihydroxyacetone phosphate (or glycerone phosphate) from glycolysis is used by the cytosolic enzyme glycerol-3-phosphate dehydrogenase [NAD(+)] to synthesize sn-glycerol 3-phosphate. Second, the mitochondrial outer membrane enzyme glycerol-3-phosphate acyltransferase esterifies an acyl-group to the sn-1 position of sn-glycerol 3-phosphate to form 1-acyl-sn-glycerol 3-phosphate (lysophosphatidic acid or LPA). Third, the enzyme 1-acyl-sn-glycerol-3-phosphate acyltransferase converts LPA into phosphatidic acid (PA or 1,2-diacyl-sn-glycerol 3-phosphate) by esterifying an acyl-group to the sn-2 position of the glycerol backbone. PA is then transferred to the inner mitochondrial membrane to continue cardiolipin synthesis. Fourth, magnesium-dependent phosphatidate cytidylyltransferase catalyzes the conversion of PA into CDP-diacylglycerol. Fifth, CDP-diacylglycerol--glycerol-3-phosphate 3-phosphatidyltransferase synthesizes phosphatidylglycerophosphate (PGP). Sixth, phosphatidylglycerophosphatase and protein-tyrosine phosphatase dephosphorylates PGP to form phosphatidylglycerol (PG). Last, cardiolipin synthase catalyzes the synthesis of cardiolipin by transferring a phosphatidyl group from a second CDP-diacylglycerol to PG.

## References
PMID 22409430, PMID 28978773, PMID 26121959, PMID 7906398, PMID 9851916, PMID 24449268